One subsystem of iHsaEC21_clean (MSBIDynamics/HMPV-Host-VBOF), a genome-scale metabolic model of an organism or community that the file does not name: 4 reactions and 2 genes.
The model file names no subsystems; reactions are grouped by the subsystem or pathway that their identifiers have in BiGG, VMH, KEGG or MetaCyc, so a group may be only a fragment of its pathway.

- D-myo-inositol (1,2,3) trisphosphate + H2O ⇌ D-myo-inositol (1,2) bisphosphate + Phosphate in the CCO-CYTOSOL. RXN-7250 (EC 3.1.3.62), encoded by MINPP1.
- D-myo-inositol (1,2) bisphosphate + H2O ⇌ 1D-myo-inositol 2-monophosphate + Phosphate in the CCO-CYTOSOL. RXN-7246 (EC 3.1.3.62), encoded by MINPP1.
- 1D-myo-inositol 2-monophosphate + H2O ⇌ myo-inositol + Phosphate in the CCO-CYTOSOL. RXN-7253 (EC 3.1.3.25), encoded by IMPAD1.
- phytate + H2O ⇌ D-myo-inositol (1,2,3,5,6) pentakisphosphate + Phosphate in the CCO-CYTOSOL. RXN-10942 (EC 3.1.3.62), encoded by MINPP1.

Subsystem: phytate degradation I